Glycolysis / Gluconeogenesis in an organism or community that the file does not name
Subsystem of Oleispira_sp_MAG_01_testmultiplegenomes (TheMEMOLab/SalmonMicrobialGenomeAtlas_SMGA), a genome-scale metabolic model of an organism or community that the file does not name. It holds 15 reactions and 17 genes.
The model file names no subsystems; reactions are grouped by the subsystem or pathway that their identifiers have in BiGG, VMH, KEGG or MetaCyc, so a group may be only a fragment of its pathway.

reaction | equation | compartment | EC | gene rule | PMID
R_rxn00247: ATP oxaloacetate carboxy lyase transphosphorylatingphosphoenolpyruvate forming | ATP + Oxaloacetate → ADP + CO2 + Phosphoenolpyruvate | cytosol | 4.1.1.49 | Oleispira_sp._MAG_01__testmultiplegenomes.RAST.CDS.1271 or Oleispira_sp._MAG_01__testmultiplegenomes.RAST.CDS.2628 | -
R_rxn00459: 2 phospho D glycerate hydro lyase phosphoenolpyruvate forming | D-Glycerate 2-phosphate ⇌ H2O + Phosphoenolpyruvate | cytosol | 4.2.1.11 | Oleispira_sp._MAG_01__testmultiplegenomes.RAST.CDS.2592 | -
R_rxn00506: Acetaldehyde NAD plus oxidoreductase | H2O + NAD+ + Acetaldehyde → 2 H+ + NADH + Acetate | cytosol | 1.2.1.3, 1.2.1.5 | Oleispira_sp._MAG_01__testmultiplegenomes.RAST.CDS.980 or Oleispira_sp._MAG_01__testmultiplegenomes.RAST.CDS.2196 | -
R_rxn00175: Acetate CoA ligase AMP forming | ATP + CoA + Acetate → H+ + Diphosphate + AMP + Acetyl-CoA | cytosol | 6.2.1.1 | Oleispira_sp._MAG_01__testmultiplegenomes.RAST.CDS.1872 | -
R_rxn00507: Acetaldehyde NADP plus oxidoreductase | H2O + NADP+ + Acetaldehyde → 2 H+ + NADPH + Acetate | cytosol | 1.2.1.3, 1.2.1.4, 1.2.1.5 | Oleispira_sp._MAG_01__testmultiplegenomes.RAST.CDS.2834 | -
R_rxn00704: alpha D Glucose 1 phosphate 1 6 phosphomutase | D-Glucose 6-phosphate → D-Glucose 1-phosphate | cytosol | 5.4.2.2, 5.4.2.5 | unknown gene | -
R_rxn01106: 2 Phospho D glycerate 2 3 phosphomutase | D-Glycerate 2-phosphate ⇌ 3-Phospho-D-glycerate | cytosol | 5.4.2.1, 5.4.2.11, 5.4.2.12 | Oleispira_sp._MAG_01__testmultiplegenomes.RAST.CDS.1706 | -
R_rxn01100: ATP 3 phospho D glycerate 1 phosphotransferase | ATP + 3-Phospho-D-glycerate ⇌ ADP + 3-Phospho-D-glyceroyl phosphate | cytosol | 2.7.2.3 | Oleispira_sp._MAG_01__testmultiplegenomes.RAST.CDS.323 | -
R_rxn00781: D glyceraldehyde 3 phosphate NAD plus oxidoreductase phosphorylating | Phosphate + NAD+ + Glyceraldehyde 3-phosphate ⇌ H+ + NADH + 3-Phospho-D-glyceroyl phosphate | cytosol | 1.2.1.12, 1.2.1.59 | Oleispira_sp._MAG_01__testmultiplegenomes.RAST.CDS.883 | -
R_rxn00782: D glyceraldehyde 3 phosphate NADP plus oxidoreductase phosphorylating | H+ + NADPH + 3-Phospho-D-glyceroyl phosphate → Phosphate + NADP+ + Glyceraldehyde 3-phosphate | cytosol | 1.2.1.13, 1.2.1.59 | Oleispira_sp._MAG_01__testmultiplegenomes.RAST.CDS.3310 | -
R_rxn00747: D glyceraldehyde 3 phosphate aldose ketose isomerase | Glyceraldehyde 3-phosphate ⇌ Dihydroxyacetone phosphate | cytosol | 5.3.1.1 | Oleispira_sp._MAG_01__testmultiplegenomes.RAST.CDS.3430 | -
R_rxn02380: beta D Glucose 6 phosphate ketol isomerase | Beta D glucose 6 phosphate ⇌ D-Fructose 6-phosphate | cytosol | 5.3.1.9 | Oleispira_sp._MAG_01__testmultiplegenomes.RAST.CDS.3162 | -
R_rxn00011: pyruvate thiamin diphosphate acetaldehydetransferase decarboxylating | H+ + Pyruvate + Thiamine diphosphate → CO2 + Hydroxy ethyl Thiamin diphosphate | cytosol | 1.2.4.1, 2.2.1.6, 4.1.1.1 | (Oleispira_sp._MAG_01__testmultiplegenomes.RAST.CDS.775 and Oleispira_sp._MAG_01__testmultiplegenomes.RAST.CDS.776) or Oleispira_sp._MAG_01__testmultiplegenomes.RAST.CDS.3359 | -
R_rxn02342: R03270 | Hydroxy ethyl Thiamin diphosphate + Lipoamide → Thiamine diphosphate + S-Acetyldihydrolipoamide | cytosol | 1.2.4.1 | Oleispira_sp._MAG_01__testmultiplegenomes.RAST.CDS.3359 | -
R_rxn01871: acetyl CoA enzyme N6 dihydrolipoyllysine S acetyltransferase | CoA + S-Acetyldihydrolipoamide → Acetyl-CoA + Dihydrolipoamide | cytosol | 2.3.1.12 | Oleispira_sp._MAG_01__testmultiplegenomes.RAST.CDS.3360 | -

Genes: Oleispira_sp._MAG_01__testmultiplegenomes.RAST.CDS.775, Oleispira_sp._MAG_01__testmultiplegenomes.RAST.CDS.776, Oleispira_sp._MAG_01__testmultiplegenomes.RAST.CDS.3359, Oleispira_sp._MAG_01__testmultiplegenomes.RAST.CDS.1872, Oleispira_sp._MAG_01__testmultiplegenomes.RAST.CDS.1271, Oleispira_sp._MAG_01__testmultiplegenomes.RAST.CDS.2628, Oleispira_sp._MAG_01__testmultiplegenomes.RAST.CDS.2592, Oleispira_sp._MAG_01__testmultiplegenomes.RAST.CDS.980, Oleispira_sp._MAG_01__testmultiplegenomes.RAST.CDS.2196, Oleispira_sp._MAG_01__testmultiplegenomes.RAST.CDS.2834, Oleispira_sp._MAG_01__testmultiplegenomes.RAST.CDS.3430, Oleispira_sp._MAG_01__testmultiplegenomes.RAST.CDS.883, Oleispira_sp._MAG_01__testmultiplegenomes.RAST.CDS.3310, Oleispira_sp._MAG_01__testmultiplegenomes.RAST.CDS.323, Oleispira_sp._MAG_01__testmultiplegenomes.RAST.CDS.1706, Oleispira_sp._MAG_01__testmultiplegenomes.RAST.CDS.3360, Oleispira_sp._MAG_01__testmultiplegenomes.RAST.CDS.3162